Reactions with no subsystem in Streptococcus pneumoniae GA56113
Subsystem of AGORA2 Streptococcus pneumoniae GA56113, a genome-scale metabolic model of Streptococcus pneumoniae GA56113, version 2.01. It holds 4 reactions and 5 genes.

reaction | equation | compartment | EC | gene rule | PMID
ATPS4: ATP synthase (four protons for one ATP) | ADP [cytosol] + 4 H+ [extracellular space] + phosphate [cytosol] → ATP [cytosol] + H2O [cytosol] + 3 H+ [cytosol] | several | 3.6.3.14 | CN22_RS10395 and CN22_RS10390 and unknown gene and CN22_RS10410 and unknown genes and CN22_RS10400 and CN22_RS10405 | -
TMAOR1: Trimethylamine N-oxide reductase (menaquinol 8) | H+ + Menaquinol 8 + Trimethylamine N-oxide → H2O + Menaquinone 8 + trimethylamine | cytosol | 1.6.6.9 | - | -
bio1 | 0.0079397 10-Formyltetrahydrofolate + 0.0079397 2-Demethylmenaquinone 8 + 0.0079397 5-Methyltetrahydrofolate + 0.0079397 acyl carrier protein + 0.0018061 Peptidoglycan polymer (n subunits) + 0.0079397 Adenosylcobalamin + 0.0018061 Anteisoheptadecanoyllipoteichoic acid (n=24), linked, unsubstituted + 0.0018061 Anteisoheptadecanoyllipoteichoic acid (n=24), linked, N-acetyl-D-glucosamine + 0.0018061 Anteisoheptadecanoyllipoteichoic acid (n=24), linked, D-alanine substituted + 0.0018061 Anteisoheptadecanoyllipoteichoic acid (n=24), linked, glucose substituted + 0.26756 L-alanine + 0.0079397 S-Adenosyl-L-methionine + 0.1934 L-arginine + 0.14833 L-asparagine + 0.14833 L-aspartate + 41.2914 ATP + 0.0079397 calcium(2+) + 0.0079397 Chloride + 0.0085871 cardiolipin (tetraoctadecanoyl, n-C18:0) + 0.0085871 cardiolipin (14-methyl-hexadecanoyl, anteiso-C17) + 0.0085871 cardiolipin (15-methyl-hexadecanoyl, iso-C17) + 0.0079397 CoA + 0.0079397 Co2+ + 0.026124 CTP + 0.0079397 Cu2+ + 0.056954 L-cysteine + 0.016206 dATP + 0.01067 dCTP + 0.01067 dGTP + DNA replication + 0.016206 dTTP + 0.0079397 FAD + 0.0079397 Fe2+ + 0.0079397 Fe3+ + 0.261 L-glutamine + 0.261 L-glutamate + 0.40933 Glycine + 0.0018061 glycerol teichoic acid (n=45), linked, unsubstituted + 0.0018061 glycerol teichoic acid (n=45), linked, D-ala substituted + 0.0018061 glycerol teichoic acid (n=45), linked, glucose substituted + 0.0079397 Reduced glutathione + 0.042403 GTP + 41.257 H+ + 0.081948 L-histidine + 0.0018061 Isoheptadecanoyllipoteichoic acid (n=24), linked, unsubstituted + 0.0018061 Isoheptadecanoyllipoteichoic acid (n=24), linked, N-acetyl-D-glucosamine + 0.0018061 Isoheptadecanoyllipoteichoic acid (n=24), linked, D-alanine substituted + 0.0018061 Isoheptadecanoyllipoteichoic acid (n=24), linked, glucose substituted + 0.27043 L-isoleucine + 0.0079397 potassium + 0.34746 L-leucine + 0.3237 L-lysine + 0.1135 L-methionine + 0.0079397 magnesium + 0.0079397 Mn2+ + 0.0079397 Menaquinone 8 + 0.0079397 NAD+ + 0.0079397 NADP+ + 0.0085871 phosphatidylethanolamine (dioctadecanoyl, n-C18:0) + 0.0085871 Phosphatidylethanolamine (14-methyl-hexadecanoyl, anteiso-C17) + 0.0085871 Phosphatidylethanolamine (15-methyl-hexadecanoyl, iso-C17) + 0.0085871 Phosphatidylglycerol (dioctadecanoyl, n-C18:0) + 0.0085871 Phosphatidylglycerol (14-methyl-hexadecanoyl, anteiso-C17) + 0.0085871 Phosphatidylglycerol (15-methyl-hexadecanoyl, iso-C17) + 0.17619 L-phenylalanine + 0.0079397 Protoheme + 0.16103 L-proline + Protein biosynthesis + 0.0079397 Putrescine + 0.0079397 Pyridoxal 5-phosphate + 0.0079397 Ubiquinone-8 + 0.0079397 Riboflavin + RNA transcription + 0.21675 L-serine + 0.0079397 Siroheme + 0.0079397 sulfate + 0.0079397 Spermidine + 0.0018061 Stearoyllipoteichoic acid (n=24), linked, unsubstituted + 0.0018061 Stearoyllipoteichoic acid (n=24), linked, N-acetyl-D-glucosamine + 0.0018061 Stearoyllipoteichoic acid (n=24), linked, D-alanine substituted + 0.0018061 Stearoyllipoteichoic acid (n=24), linked, glucose substituted + 0.0018061 minor teichoic acid (acetylgalactosamine glucose phosphate, n=30) + 0.0079397 5,6,7,8-Tetrahydrofolate + 0.0079397 Thiamine diphosphate + 0.18684 L-threonine + 0.054496 L-tryptophan + 0.11104 L-tyrosine + 0.0018061 Undecaprenyl diphosphate + 0.028225 UTP + 0.30772 L-valine + 0.0079397 Zinc → 0.0072242 Peptidoglycan polymer (n-1 subunits) + 41.257 ADP + 0.0079397 apoprotein + Produced biomass + 0.0079397 Cobinamide + 0.0079397 5,6-Dimethylbenzimidazole + 45.354 H2O + 41.2491 phosphate + 0.1849 Diphosphate | cytosol | - | - | -
TMAOR2: Trimethylamine N-oxide reductase (demethylmenaquinol 8) | 2-Demethylmenaquinol 8 + H+ + Trimethylamine N-oxide → 2-Demethylmenaquinone 8 + H2O + trimethylamine | cytosol | 1.6.6.9 | - | -

Genes: CN22_RS10395, CN22_RS10390, CN22_RS10410, CN22_RS10400, CN22_RS10405